One subsystem of AGORA2 Salmonella enterica subsp enterica serovar Enteritidis str CDC 2010K 1745, a genome-scale metabolic model of Salmonella enterica subsp enterica serovar Enteritidis str CDC 2010K 1745, version 2.01: 14 reactions and 17 genes.

1. 3-Hydroxyphenylacetate,NADH:oxygen oxidoreductase (3-hydroxylating), EC 1.14.13.3
   3-Hydroxyphenylacetate + H+ + NADH + O2 -> (3,4-dihydroxyphenyl)acetate + H2O + NAD+  (cytosol)
   Genes: SEEE1745_RS32475

2. 3,4-dihydroxyphenylacetate 2,3-dioxygenase, EC 1.13.11.15
   (3,4-dihydroxyphenyl)acetate + O2 -> 5-Carboxymethyl-2-hydroxymuconate semialdehyde + H+  (cytosol)
   Genes: SEEE1745_RS32495

3. 4 carboxy 2 hydroxymuconate 6 semialdehyde dehydrogenase, EC 1.1.1.312
   5-Carboxymethyl-2-hydroxymuconate semialdehyde + H2O + NAD+ -> 5-Carboxymethyl-2-hydroxymuconate + 2 H+ + NADH  (cytosol)
   Genes: SEEE1745_RS32490

4. 5 carboxymethyl 2 hydroxymuconate delta isomerase, EC 5.3.3.10
   5-Carboxymethyl-2-hydroxymuconate <-> 5-Carboxy-2-oxohept-3-enedioate  (cytosol)
   Genes: SEEE1745_RS32500

5. 5 carboxy 2 oxohept 3 enedioate decarboxylation, EC 4.1.1.68
   5-Carboxy-2-oxohept-3-enedioate + H+ -> 2-Hydroxyhepta-2-4-dienedioate + CO2  (cytosol)
   Genes: SEEE1745_RS32485

6. 2-hydroxyhepta-2,4-diene-1,7-dioate isomerase, EC 4.1.1.68
   2-Hydroxyhepta-2-4-dienedioate <-> 2-Oxohept-3-ene-1,7-dioate  (cytosol)
   Genes: SEEE1745_RS32485

7. 2-oxo-hept-3-ene-1,7-dioate hydratase, EC 4.2.1.-
   2-Oxohept-3-ene-1,7-dioate + H2O -> 2,4-Dihydroxyhept-2-enedioate  (cytosol)
   Genes: SEEE1745_RS32505

8. 2,4-dihydroxyhept-2-ene-1,7-dioic acid aldolase, EC 4.1.2.52
   2,4-Dihydroxyhept-2-enedioate -> Pyruvate + Succinic semialdehyde  (cytosol)
   Genes: SEEE1745_RS32510

9. 4-hydroxyphenylacetate,nadh[c]:oxygen oxidoreductase (3-hydroxylating), EC 1.14.13.3
   4-hydroxyphenylacetate + H+ + NADH + O2 -> (3,4-dihydroxyphenyl)acetate + H2O + NAD+  (cytosol)
   Genes: SEEE1745_RS32475

10. Arogenate dehydrogenase (NAD+), EC 1.3.1.43
   L-Arogenate + NAD+ <-> CO2 + NADH + L-tyrosine  (cytosol)
   Genes: 886727.3.2757_10_23.peg

11. 2-iminoacetate synthase
   S-Adenosyl-L-methionine + NADPH + L-tyrosine <-> 5-Deoxyadenosine + H+ + Iminoglycine + L-methionine + NADP+ + p-Cresol  (cytosol)
   Genes: 886727.3.4036.peg

12. Tyrosine Transaminase, EC 2.6.1.1, 2.6.1.5, 2.6.1.57, 2.6.1.9
   2-Oxoglutarate + L-tyrosine <-> 3-(4-hydroxyphenyl)pyruvate + L-glutamate  (cytosol)
   Genes: 886727.3.1169_20.peg or 886727.3.1730_21.peg or 886727.3.2648_21.peg or 886727.3.3615_16.peg or 886727.3.4498_21.peg or 886727.3.4543_21.peg or 886727.3.630_21.peg

13. prephenate dehydrogenase, EC 1.3.1.12
   NAD+ + Prephenate -> 3-(4-hydroxyphenyl)pyruvate + CO2 + NADH  (cytosol)
   Genes: 886727.3.2757_10_23.peg

14. PrephenateNADP+ oxidoreductase(decarboxylating), EC 1.3.1.13
   NADP+ + Prephenate -> 3-(4-hydroxyphenyl)pyruvate + CO2 + NADPH  (cytosol)
   Genes: SEEE1745_RS37010

Genes: 886727.3.4036.peg, SEEE1745_RS32475, SEEE1745_RS32490, SEEE1745_RS32485, SEEE1745_RS32500, SEEE1745_RS32510, SEEE1745_RS32495, 886727.3.2757_10_23.peg, SEEE1745_RS32505, SEEE1745_RS37010, 886727.3.1169_20.peg, 886727.3.1730_21.peg, 886727.3.2648_21.peg, 886727.3.3615_16.peg, 886727.3.4498_21.peg, 886727.3.4543_21.peg, 886727.3.630_21.peg

Subsystem: Tyrosine metabolism